menaquinol-7 biosynthesis in Isoalcanivorax pacificus
Subsystem of Alcanivorax-pacificus (paromita98/RECONSTRUCTION-OF-GENOME-SCALE-METABOLIC-MODEL), a genome-scale metabolic model of Isoalcanivorax pacificus. It holds 3 reactions and 1 gene.

1. rxn04674, EC 2.1.1.163
   S-Adenosyl-L-methionine + Demethylphylloquinone → H+ + S-Adenosyl-homocysteine + Vitamin K1  (cytosol)
   Genes: NZ_CP004387_1_336391_335642

2. S-adenosylmethione:2-demthylmenaquinole methyltransferase (menaquinone 8), EC 2.1.1.163
   S-Adenosyl-L-methionine + 2-Demethylmenaquinol 8 → H+ + S-Adenosyl-homocysteine + Menaquinol 8  (cytosol)
   Genes: NZ_CP004387_1_336391_335642

3. RXN-9220, EC 2.1.1.163
   S-Adenosyl-L-methionine + 2-[(2E,6E,10E,14E,18E)-3,7,11,15,19,23-hexamethyltetracosa-2,6,10,14,18,22-hexaen-1-yl]naphthalene-1,4-diol → H+ + S-Adenosyl-homocysteine + Menaquinol6  (cytosol)
   Genes: NZ_CP004387_1_336391_335642